One subsystem of AGORA2 Enterococcus faecalis 5952, a genome-scale metabolic model of Enterococcus faecalis 5952, version 2.01: 7 reactions and 11 genes.

1. b-galactosidase, EC 3.2.1.23
   H2O + Lactose → D-Galactose + D-glucose  (cytosol)
   Genes: UMY_RS17150
   MetaNetX MNXR93705

2. Galactokinase, EC 2.7.1.6
   ATP + D-Galactose → ADP + D-galactopyranose 1-phosphate + H+  (cytosol)
   Genes: UMY_RS13875
   MetaNetX MNXR32659

3. Galactose-1-Phosphate Uridylyltransferase, EC 2.7.7.10, 2.7.7.64
   D-galactopyranose 1-phosphate + H+ + UTP ⇌ Diphosphate + UDP-D-galactose(2-)  (cytosol)
   Genes: UMY_RS13885 or UMY_RS07130
   Rhea 14212; KEGG R00502; MetaNetX MNXR100014

4. UDPglucose 4-Epimerase, EC 5.1.3.2
   UDPglucose ⇌ UDP-D-galactose(2-)  (cytosol)
   Genes: UMY_RS13880 or UMY_RS18575 or UMY_RS07135 or UMY_RS11455
   KEGG R00291; MetaNetX MNXR105057

5. UDPglucose-Hexose-1-Phosphate Uridylyltransferase, EC 2.7.7.12
   D-galactopyranose 1-phosphate + UDPglucose ⇌ D-Glucose 1-phosphate + UDP-D-galactose(2-)  (cytosol)
   KEGG R00955; MetaNetX MNXR105090

6. UTP-Glucose-1-Phosphate Uridylyltransferase, EC 2.7.7.9
   D-Glucose 1-phosphate + H+ + UTP ⇌ Diphosphate + UDPglucose  (cytosol)
   Genes: UMY_RS16880
   MetaNetX MNXR69105

7. Tagatose-bisphosphate aldolase, EC 4.1.2.40
   D-Tagatose 1,6-biphosphate ⇌ Dihydroxyacetone phosphate + Glyceraldehyde 3-phosphate  (cytosol)
   Genes: UMY_RS11710 or UMY_RS17160
   MetaNetX MNXR51075

Genes: UMY_RS13875, UMY_RS13885, UMY_RS07130, UMY_RS16880, UMY_RS17150, UMY_RS11710, UMY_RS17160, UMY_RS13880, UMY_RS18575, UMY_RS07135, UMY_RS11455

Subsystem: Galactose metabolism